# Cysteine and methionine metabolism - Lachnospiraceae bacterium JLR.KK008
KEGG pathway lbp00270
Organism: Lachnospiraceae bacterium JLR.KK008 (Prokaryotes > Bacteria > Clostridia > unclassified Lachnospiraceae)
Derived from the reference map by orthology, which does not show that the pathway is active here.
Only part of this genome's gene assignments is listed here.
Class: Metabolism > Amino acid metabolism

Cysteine biosynthesis, serine => cysteine (module M00021, complete in this genome)
(1) L-Serine <=> O-Acetyl-L-serine. L-Serine + Acetyl-CoA <=> O-Acetyl-L-serine + CoA (R00586, EC 2.3.1.30). Catalysed by serine O-acetyltransferase: epsC (V1224_06600).
(2) O-Acetyl-L-serine + Hydrogen sulfide => L-Cysteine. O-Acetyl-L-serine + Hydrogen sulfide <=> L-Cysteine + Acetate (R00897, EC 2.5.1.47). Catalysed by cysteine synthase: cysK (V1224_11555).

Further reactions
* L-Methionine => S-Adenosyl-L-methionine. Orthophosphate + Diphosphate + S-Adenosyl-L-methionine <=> ATP + L-Methionine + H2O (R00177, EC 2.5.1.6). Catalysed by S-adenosylmethionine synthetase: metK (V1224_01525).
* 5'-Methylthioadenosine => S-Methyl-5-thio-D-ribose 1-phosphate. 5'-Methylthioadenosine + Orthophosphate <=> Adenine + S-Methyl-5-thio-D-ribose 1-phosphate (R01402, EC 2.4.2.28). Catalysed by purine-nucleoside/S-methyl-5'-thioadenosine phosphorylase / adenosine deaminase: pgeF (V1224_09655).
* L-Aspartate => 4-Phospho-L-aspartate. ATP + L-Aspartate <=> ADP + 4-Phospho-L-aspartate (R00480, EC 2.7.2.4). Catalysed by aspartate kinase: V1224_04705.
* 4-Phospho-L-aspartate => L-Aspartate 4-semialdehyde. L-Aspartate 4-semialdehyde + Orthophosphate + NADP+ <=> 4-Phospho-L-aspartate + NADPH + H+ (R02291, EC 1.2.1.11). Catalysed by aspartate-semialdehyde dehydrogenase: asd (V1224_09115).
* L-Homoserine <=> O-Succinyl-L-homoserine. Succinyl-CoA + L-Homoserine <=> CoA + O-Succinyl-L-homoserine (R01777, EC 2.3.1.46). Catalysed by homoserine O-succinyltransferase/O-acetyltransferase: metA (V1224_10045).
* L-Homoserine => O-Acetyl-L-homoserine. Acetyl-CoA + L-Homoserine <=> CoA + O-Acetyl-L-homoserine (R01776, EC 2.3.1.31). Catalysed by homoserine O-succinyltransferase/O-acetyltransferase: metA.
* O-Phospho-L-serine <=> 3-Phosphonooxypyruvate. O-Phospho-L-serine + 2-Oxoglutarate <=> 3-Phosphonooxypyruvate + L-Glutamate (R04173, EC 2.6.1.52). Catalysed by phosphoserine aminotransferase: serC (V1224_08985).
* O-Phospho-L-serine => L-Cysteine. O-Phospho-L-serine + Hydrogen sulfide <=> L-Cysteine + Orthophosphate (R07274, EC 2.5.1.47). Catalysed by cysteine synthase: cysK.

Modules complete in this genome
* Cysteine biosynthesis, serine => cysteine (M00021)
